AGORA2 Streptococcus pneumoniae OXC141: Aminosugar metabolism
Organism: Streptococcus pneumoniae OXC141
13 reactions and 15 genes.

1. N-Acetylneuraminate lyase, EC 4.1.3.3
   N-acetylneuraminate → N-acetyl-D-mannosamine + Pyruvate  (cytosol)
   Genes: SPNOXC_RS07980

2. N-Acetyl-D-Mannosamine Kinase, EC 2.7.1.60
   N-acetyl-D-mannosamine + ATP → N-acetyl-D-mannosamine 6-phosphate(2-) + ADP + H+  (cytosol)
   Genes: SPNOXC_RS10480 or SPNOXC_RS07975

3. N-acetylmannosamine 6-phosphate epimerase, EC 5.1.3.9
   N-acetyl-D-mannosamine 6-phosphate(2-) ⇌ N-acetyl-D-glucosamine 6-phosphate(2-)  (cytosol)
   Genes: SPNOXC_RS08020

4. N-Acetylglucosamine-6-Phosphate Deacetylase, EC 3.5.1.25
   N-acetyl-D-glucosamine 6-phosphate(2-) + H2O → Acetate + D-Glucosamine 6-phosphate  (cytosol)
   Genes: SPNOXC_RS09980

5. Glucosamine-6-Phosphate Deaminase, EC 3.5.99.6
   D-Glucosamine 6-phosphate + H2O → D-Fructose 6-phosphate + Ammonium  (cytosol)
   Genes: SPNOXC_RS06695

6. Glutamine-Fructose-6-Phosphate Transaminase, EC 2.6.1.16
   D-Fructose 6-phosphate + L-glutamine → D-Glucosamine 6-phosphate + L-glutamate  (cytosol)
   Genes: 869215.3.335.peg

7. Hexosaminidase, EC 3.2.1.52
   N,N-diacetylchitobiose + H2O ⇌ 2 N-acetyl-D-glucosamine  (cytosol)
   Genes: SPNOXC_RS00555

8. CMP Sialic Acid Synthase, EC 2.7.7.43
   N-acetylneuraminate + CTP → CMP-N-acetyl-beta-neuraminate(2-) + Diphosphate  (cytosol)
   Genes: SPNOXC_RS06865

9. UDP-N-Acetylglucosamine Diphosphorylase, EC 2.7.7.23
   N-Acetyl-D-glucosamine 1-phosphate + H+ + UTP → Diphosphate + UDP-N-acetyl-alpha-D-glucosamine(2-)  (cytosol)
   Genes: 869215.3.1030_5_4.peg

10. UDP-N-acetylglucosamine 2-epimerase, EC 5.1.3.14
   UDP-N-acetyl-alpha-D-glucosamine(2-) ⇌ UDP-N-acetyl-D-mannosamine  (cytosol)

11. beta-1,4-N-acetylmannosaminyltransferase, EC 2.4.1.187
   UDP-N-acetyl-D-mannosamine + Undecaprenyl diphospho N-acetyl-glucosamine ⇌ N-Acetyl-beta-D-mannosaminyl-1,4-N-acetyl-D- glucosaminyldiphosphoundecaprenol + H+ + UDP  (cytosol)

12. UDP-N-Acetylglucosamine 4-Epimerase, EC 5.1.3.7
   UDP-N-acetyl-alpha-D-glucosamine(2-) ⇌ UDP-N-acetyl-D-galactosamine(2-)  (cytosol)
   Genes: SPNOXC_RS11925 or SPNOXC_RS08885 or SPNOXC_RS07615

13. UDP-N-acetylglucosamine 1-carboxyvinyltransferase (EC 2.5.1.7)
   Phosphoenolpyruvate + UDP-N-acetyl-alpha-D-glucosamine(2-) ⇌ phosphate + UDP-N-acetyl-3-O-(1-carboxyvinyl)-D-glucosamine  (cytosol)
   Genes: SPNOXC_RS09460 or SPNOXC_RS05335